Plant polysaccharide degradation in Lactobacillus rhamnosus ATCC 8530
Subsystem of AGORA2 Lactobacillus rhamnosus ATCC 8530, a genome-scale metabolic model of Lactobacillus rhamnosus ATCC 8530, version 2.01. It holds 11 reactions and 29 genes.
Reactions are grouped by the subsystem they have in other AGORA2 strains.

1. UDP-apiose:apigenin 7-O-beta-D-glucoside 2-O-beta-D-apiofuranosyltransferase
   Apigenin 7-O-beta-D-glucoside + UDP-apiose ⇌ Apigenin 7-O-[beta-D-apiosyl-(1->2)-beta-D-glucoside] + proton + UDP  (cytoplasm)
   Genes: LRHK_RS03450

2. ATP:L-arabinose 1-phosphotransferase
   L-arabinose + ATP ⇌ ADP + beta-L-Arabinose 1-phosphate  (cytoplasm)
   Genes: rhaB [WP_005690864.1] or LRHK_RS12525

3. a-galactosidase (melibiose), EC 3.2.1.22
   Water + Melibiose → D-Galactose + D-glucose  (cytoplasm)
   Genes: LRHK_RS12405 or LRHK_RS12645 or LRHK_RS03500 or LRHK_RS05705 or LRHK_RS12400 or EL173_RS05430 [WP_014571243.1] or WP_020752208.1 or LRHK_RS09815 or LRHK_RS05710 or LRHK_RS05290 or LRHK_RS09380 or LRHK_RS04700 or WP_005690825.1 or WP_014571478.1
   MetaNetX MNXR93706

4. a-galactosidase (stachyose), EC 3.2.1.22
   Water + Stachyose ⇌ D-Galactose + Raffinose  (cytoplasm)
   Genes: LRHK_RS09380 or LRHK_RS04700 or LRHK_RS05290 or LRHK_RS05710 or LRHK_RS09815 or WP_014571478.1 or WP_005690825.1 or LRHK_RS05705 or LRHK_RS03500 or LRHK_RS12405 or LRHK_RS12645 or WP_020752208.1 or LRHK_RS12400 or EL173_RS05430 [WP_014571243.1]
   MetaNetX MNXR35877

5. Raffinose galactohydrolase, EC 3.2.1.22
   Water + Raffinose → D-Galactose + Sucrose  (cytoplasm)
   Genes: LRHK_RS09815 or LRHK_RS05710 or LRHK_RS05290 or LRHK_RS09380 or LRHK_RS04700 or WP_005690825.1 or WP_014571478.1 or LRHK_RS12645 or LRHK_RS12405 or LRHK_RS03500 or LRHK_RS05705 or EL173_RS05430 [WP_014571243.1] or LRHK_RS12400 or WP_020752208.1
   MetaNetX MNXR32322

6. sucrose hydrolyzing enzyme, EC 3.2.1.26
   Water + Sucrose → D-Fructose + D-glucose  (cytoplasm)
   Genes: EL173_RS13795 [WP_005690857.1] or LRHK_RS12555 or EL173_RS00455 [WP_012807341.1] or LRHK_RS00410 or LRHK_RS08380 or EL173_RS09555 [WP_005689930.1] or EL173_RS14145 [WP_005690738.1] or LRHK_RS12885
   MetaNetX MNXR93687

7. Inulin degradation by beta-2->1-fructanase
   29 Water + Chicory inulin → 29 D-Fructose + D-glucose  (cytoplasm)

8. Beta-2-1 fructan degradation, extracellular, EC 3.2.1.65
   2 Water + Kestose (2 fru, 1 glc inulin-type fructo-oligosaccharide) → 2 D-Fructose + D-glucose  (extracellular)

9. Beta-2-1 fructan degradation, extracellular, EC 3.2.1.65
   4 Water + Kestopentaose (4 fru, 1 glc inulin-type fructo-oligosaccharide) → 4 D-Fructose + D-glucose  (extracellular)

10. Beta-2-1 fructan degradation, extracellular, EC 3.2.1.65
   3 Water + Kestotetraose (3 fru, 1 glc inulin-type fructo-oligosaccharide) → 3 D-Fructose + D-glucose  (extracellular)

11. Vicianin hydrolase
   Benzaldehyde cyanohydrin + Vicianose ⇌ Water + (R)-Vicianin  (cytoplasm)
   Genes: LRHK_RS02180 or LRHK_RS02075 or EL173_RS02335 [WP_014571111.1] or LRHK_RS12680

Genes: LRHK_RS03450, rhaB, LRHK_RS12525, LRHK_RS12405, LRHK_RS12645, LRHK_RS03500, LRHK_RS05705, LRHK_RS12400, EL173_RS05430, WP_020752208.1, LRHK_RS09815, LRHK_RS05710, LRHK_RS05290, LRHK_RS09380, LRHK_RS04700, WP_005690825.1, WP_014571478.1, EL173_RS13795, LRHK_RS12555, EL173_RS00455, LRHK_RS00410, LRHK_RS08380, EL173_RS09555, EL173_RS14145, LRHK_RS12885, LRHK_RS02180, LRHK_RS02075, EL173_RS02335, LRHK_RS12680